Generated by homology with MetaCyc database (JunGeng/Microbiota-D3): pyruvate fermentation to butanoate
Organism: Ruminococcaceae bacterium D16
7 reactions and 8 genes.

1. butyrate kinase (BUTYRATE-KINASE-RXN), EC 2.7.2.7
   ATP + butanoate <=> ADP + butanoyl phosphate  (system)
   Genes: WP_008982826.1

2. phosphotransbutyrylase (PHOSPHATE-BUTYRYLTRANSFERASE-RXN), EC 2.3.1.19
   butanoyl-CoA + phosphate <=> butanoyl phosphate + CoA  (system)
   Genes: WP_008982827.1

3. butyryl-CoA dehydrogenase;butanoyl-CoA dehydrogenase (BUTYRYL-COA-DEHYDROGENASE-RXN), EC 1.3.8.1
   butanoyl-CoA + ETF-Oxidized + H+ <=> crotonyl-CoA + ETF-Reduced  (system)
   Genes: WP_008981913.1
   Evidence: PMID 13130521, 13319294, 13130522, 7601336

4. crotonyl-CoA hydratase;(S)-3-hydroxybutanoyl-CoA hydratase;crotonase;(S)-3-hydroxybutanoyl-CoA hydro-lyase (crotonoyl-CoA-forming);3-hydroxybutyryl-CoA dehydratase (RXN-11667), EC 4.2.1.150
   (S)-3-hydroxybutanoyl-CoA <=> crotonyl-CoA + H2O  (system)
   Genes: WP_008981716.1

5. pyruvate synthase;pyruvate:ferredoxin oxidoreductase;pyruvate ferredoxin oxidoreductase;pyruvate-ferredoxin oxidoreductase (PYRUFLAVREDUCT-RXN), EC 1.2.7.1
   CoA + 2 Oxidized-ferredoxins + pyruvate <=> acetyl-CoA + CO2 + H+ + 2 Reduced-ferredoxins  (system)
   Genes: WP_008980103.1

6. acetyl-CoA C-acetyltransferase;acetoacetyl-CoA thiolase;acetyl-CoA acetyltransferase;acetoacetyl-CoA beta-ketothiolase (ACETYL-COA-ACETYLTRANSFER-RXN), EC 2.3.1.9
   2 acetyl-CoA <=> acetoacetyl-CoA + CoA  (system)
   Genes: WP_020989957.1

7. (S)-3-hydroxybutyryl-CoA dehydrogenase;hydroxybutyryl-coA dehydrogenase;(S)-3-hydroxybutanoyl-CoA dehydrogeanse (RXN-11662), EC 1.1.1.35
   NAD+ + (S)-3-hydroxybutanoyl-CoA <=> acetoacetyl-CoA + NADH + H+  (system)
   Genes: WP_008980057.1 or WP_008981912.1

Genes: WP_008982826.1, WP_020989957.1, WP_008981913.1, WP_008980103.1, WP_008981716.1, WP_008980057.1, WP_008981912.1, WP_008982827.1